One subsystem of Gut microbiome atlas model msp_0020, a genome-scale metabolic model of [Clostridium] clostridioforme 1 (metagenomic species pangenome msp_0020): 3 reactions.
The model file names no subsystems; reactions are grouped by the subsystem or pathway that their identifiers have in BiGG, VMH, KEGG or MetaCyc, so a group may be only a fragment of its pathway.

1. rxn04475, EC 2.6.1.103
   L-Tyrosine + 4-Hydroxybenzoylformate <-> p-hydroxyphenylpyruvate + L-4-Hydroxyphenylglycine  (cytosol)

2. rxn04476
   S-Adenosyl-L-methionine + dTDP-3-amino-2,3,6-trideoxy-D-threo-hexopyranos-4-ulose -> S-Adenosyl-homocysteine + H+ + dTDP-3-amino-2,3,6-trideoxy-C-methyl-D-erythro-hexopyranos-4-ulose  (cytosol)

3. rxn04483
   Pyridoxamine phosphate + 3,5-Dihydroxyphenylglyoxylate <-> Pyridoxal phosphate + 3,5-Dihydroxy-phenylglycine  (cytosol)

Subsystem: Biosynthesis of vancomycin group antibiotics